# Citrate cycle (TCA cycle) - Staphylococcus aureus subsp. aureus JH9 (MRSA/VISA)
KEGG pathway saj00020
Organism: Staphylococcus aureus subsp. aureus JH9 (MRSA/VISA) (Prokaryotes > Bacteria > Bacilli > Staphylococcus)
Derived from the reference map by orthology, which does not show that the pathway is active here.
Class: Metabolism > Carbohydrate metabolism

The citrate cycle (TCA cycle, Krebs cycle) is an important aerobic pathway for the final steps of the oxidation of carbohydrates and fatty acids. The cycle starts with acetyl-CoA, the activated form of acetate, derived from glycolysis and pyruvate oxidation for carbohydrates and from beta oxidation of fatty acids. The two-carbon acetyl group in acetyl-CoA is transferred to the four-carbon compound of oxaloacetate to form the six-carbon compound of citrate. In a series of reactions two carbons in citrate are oxidized to CO2 and the reaction pathway supplies NADH for use in the oxidative phosphorylation and other metabolic processes. The pathway also supplies important precursor metabolites including 2-oxoglutarate. At the end of the cycle the remaining four-carbon part is transformed back to oxaloacetate. According to the genome sequence data, many organisms seem to lack genes for the full cycle, but contain genes for specific segments.

## Citrate cycle (TCA cycle, Krebs cycle) (module M00009, complete in this genome)
1. Acetyl-CoA + Oxaloacetate <=> Citrate. Citrate + CoA <=> Acetyl-CoA + H2O + Oxaloacetate (R00351, EC 2.3.3.5). Catalysed by 2-methylcitrate synthase: SaurJH9_1752.
2. Citrate <=> Isocitrate. Citrate <=> cis-Aconitate + H2O (R01325, EC 4.2.1.3). Catalysed by aconitate hydratase A / 2-methylisocitrate dehydratase: SaurJH9_1412. Then: Isocitrate <=> cis-Aconitate + H2O (R01900, EC 4.2.1.3). Catalysed by aconitate hydratase A / 2-methylisocitrate dehydratase: SaurJH9_1412. Alternatively: Citrate <=> Isocitrate (R01324, EC 4.2.1.3). Catalysed by aconitate hydratase A / 2-methylisocitrate dehydratase: SaurJH9_1412.
3. Isocitrate => 2-Oxoglutarate. Isocitrate + NADP+ <=> Oxalosuccinate + NADPH + H+ (R01899, EC 1.1.1.42). Catalysed by isocitrate dehydrogenase: SaurJH9_1751. Then: Oxalosuccinate <=> 2-Oxoglutarate + CO2 (R00268, EC 1.1.1.42). Catalysed by isocitrate dehydrogenase: SaurJH9_1751. Alternatively: Isocitrate + NADP+ <=> 2-Oxoglutarate + CO2 + NADPH + H+ (R00267, EC 1.1.1.42). Catalysed by isocitrate dehydrogenase: SaurJH9_1751.
4. 2-Oxoglutarate + Enzyme N6-(lipoyl)lysine => [Dihydrolipoyllysine-residue succinyltransferase] S-succinyldihydrolipoyllysine. 2-Oxoglutarate + Thiamin diphosphate <=> 3-Carboxy-1-hydroxypropyl-ThPP + CO2 (R00621, EC 1.2.4.2). Catalysed by 2-oxoglutarate dehydrogenase E1 component: SaurJH9_1474. Then: 3-Carboxy-1-hydroxypropyl-ThPP + Enzyme N6-(lipoyl)lysine <=> [Dihydrolipoyllysine-residue succinyltransferase] S-succinyldihydrolipoyllysine + Thiamin diphosphate (R03316, EC 1.2.4.2). Catalysed by 2-oxoglutarate dehydrogenase E1 component: SaurJH9_1474. Alternatively: 2-Oxoglutarate + Enzyme N6-(lipoyl)lysine <=> [Dihydrolipoyllysine-residue succinyltransferase] S-succinyldihydrolipoyllysine + CO2 (R01700, EC 1.2.4.2). Catalysed by 2-oxoglutarate dehydrogenase E1 component: SaurJH9_1474.
5. [Dihydrolipoyllysine-residue succinyltransferase] S-succinyldihydrolipoyllysine <=> Succinyl-CoA + Enzyme N6-(dihydrolipoyl)lysine. Succinyl-CoA + Enzyme N6-(dihydrolipoyl)lysine <=> CoA + [Dihydrolipoyllysine-residue succinyltransferase] S-succinyldihydrolipoyllysine (R02570, EC 2.3.1.61). Catalysed by 2-oxoglutarate dehydrogenase E2 component (dihydrolipoamide succinyltransferase): SaurJH9_1473.
6. Enzyme N6-(dihydrolipoyl)lysine <=> Enzyme N6-(lipoyl)lysine. Enzyme N6-(dihydrolipoyl)lysine + NAD+ <=> Enzyme N6-(lipoyl)lysine + NADH + H+ (R07618, EC 1.8.1.4). Catalysed by dihydrolipoyl dehydrogenase: SaurJH9_1156, SaurJH9_1577.
- Alternative to steps 4-5: 2-Oxoglutarate <=> Succinyl-CoA. 2 Reduced ferredoxin + Succinyl-CoA + CO2 + 2 H+ <=> 2 Oxidized ferredoxin + 2-Oxoglutarate + CoA (R01197, EC 1.2.7.11, 1.2.7.3). Catalysed by 2-oxoglutarate/2-oxoacid ferredoxin oxidoreductase subunit alpha: SaurJH9_1349; 2-oxoglutarate/2-oxoacid ferredoxin oxidoreductase subunit beta: SaurJH9_1350.
7. Succinyl-CoA <=> Succinate. ATP + Succinate + CoA <=> ADP + Orthophosphate + Succinyl-CoA (R00405, EC 6.2.1.5). Catalysed by succinyl-CoA synthetase alpha subunit: SaurJH9_1305; succinyl-CoA synthetase beta subunit: SaurJH9_1304.
8. Succinate <=> Fumarate. Quinone + Succinate <=> Hydroquinone + Fumarate (R02164, EC 1.3.5.1). Catalysed by succinate dehydrogenase flavoprotein subunit: SaurJH9_1207; succinate dehydrogenase iron-sulfur subunit: SaurJH9_1208; succinate dehydrogenase cytochrome b subunit: SaurJH9_1206.
9. Fumarate <=> (S)-Malate. (S)-Malate <=> Fumarate + H2O (R01082, EC 4.2.1.2). Catalysed by fumarate hydratase, class II: SaurJH9_1905.
10. (S)-Malate => Oxaloacetate. (S)-Malate + Quinone <=> Oxaloacetate + Hydroquinone (R00361, EC 1.1.5.4). Catalysed by malate dehydrogenase (quinone): SaurJH9_2389, SaurJH9_2629.

## Pyruvate oxidation, pyruvate => acetyl-CoA (module M00307, complete in this genome)
1. Pyruvate + Thiamin diphosphate => 2-(alpha-Hydroxyethyl)thiamine diphosphate. Pyruvate + Thiamin diphosphate <=> 2-(alpha-Hydroxyethyl)thiamine diphosphate + CO2 (R00014, EC 1.2.4.1). Catalysed by pyruvate dehydrogenase E1 component subunit alpha: SaurJH9_1153; pyruvate dehydrogenase E1 component subunit beta: SaurJH9_1154.
2. 2-(alpha-Hydroxyethyl)thiamine diphosphate + Enzyme N6-(lipoyl)lysine <=> [Dihydrolipoyllysine-residue acetyltransferase] S-acetyldihydrolipoyllysine + Thiamin diphosphate (R03270, EC 1.2.4.1). Catalysed by pyruvate dehydrogenase E1 component subunit alpha: SaurJH9_1153; pyruvate dehydrogenase E1 component subunit beta: SaurJH9_1154.
3. [Dihydrolipoyllysine-residue acetyltransferase] S-acetyldihydrolipoyllysine <=> Acetyl-CoA + Enzyme N6-(dihydrolipoyl)lysine. Acetyl-CoA + Enzyme N6-(dihydrolipoyl)lysine <=> CoA + [Dihydrolipoyllysine-residue acetyltransferase] S-acetyldihydrolipoyllysine (R02569, EC 2.3.1.12). Catalysed by pyruvate dehydrogenase E2 component (dihydrolipoyllysine-residue acetyltransferase): SaurJH9_1155.
- Alternative to steps 1-3: Pyruvate => Acetyl-CoA. Pyruvate + CoA + NAD+ <=> Acetyl-CoA + CO2 + NADH + H+ (R00209, EC 1.2.1.104). Catalysed by pyruvate dehydrogenase E1 component subunit alpha: SaurJH9_1153; pyruvate dehydrogenase E1 component subunit beta: SaurJH9_1154; dihydrolipoyl dehydrogenase: SaurJH9_1156, SaurJH9_1577; pyruvate dehydrogenase E2 component (dihydrolipoyllysine-residue acetyltransferase): SaurJH9_1155. Alternatively: 2 Reduced ferredoxin + Acetyl-CoA + CO2 + 2 H+ <=> 2 Oxidized ferredoxin + Pyruvate + CoA (R01196, EC 1.2.7.11). Catalysed by 2-oxoglutarate/2-oxoacid ferredoxin oxidoreductase subunit alpha: SaurJH9_1349; 2-oxoglutarate/2-oxoacid ferredoxin oxidoreductase subunit beta: SaurJH9_1350.
4. Enzyme N6-(dihydrolipoyl)lysine <=> Enzyme N6-(lipoyl)lysine. Reaction R07618 (SaurJH9_1156, SaurJH9_1577), as in step 6 of module M00009.

## Further reactions
- Oxaloacetate => Phosphoenolpyruvate. ATP + Oxaloacetate <=> ADP + Phosphoenolpyruvate + CO2 (R00341, EC 4.1.1.49). Catalysed by phosphoenolpyruvate carboxykinase (ATP): SaurJH9_1842.
- Pyruvate => Oxaloacetate. ATP + Pyruvate + HCO3- <=> ADP + Orthophosphate + Oxaloacetate (R00344, EC 6.4.1.1). Catalysed by pyruvate carboxylase: SaurJH9_1174.

## Modules complete in this genome
- Citrate cycle, first carbon oxidation, oxaloacetate => 2-oxoglutarate (M00010)
- Citrate cycle, second carbon oxidation, 2-oxoglutarate => oxaloacetate (M00011)
- Gluconeogenesis, oxaloacetate => fructose-6P (M00003)
- Citrate cycle (TCA cycle, Krebs cycle) (M00009)
- Pyruvate oxidation, pyruvate => acetyl-CoA (M00307)
